Biosynthesis of unsaturated fatty acids in Escherichia coli 042
Subsystem of Escherichia_31 (cgj-tang/MAMBO_MCMC_run), a genome-scale metabolic model of Escherichia coli 042. It holds 10 reactions and 2 genes.
The model file names no subsystems; reactions are grouped by the subsystem or pathway that their identifiers have in BiGG, VMH, KEGG or MetaCyc, so a group may be only a fragment of its pathway.

reaction | equation | compartment | EC | gene rule | PMID
rxn11726_c0: rxn11726 | H2O + (7Z,10Z,13Z,16Z)-Docosatetraenoyl-CoA <=> CoA + 2 H+ + Adrenic acid | cytosol_0 | 3.1.2.- | (fig|216592.3.peg.413) or (fig|216592.3.peg.2493) | -
rxn11723_c0: rxn11723 | H2O + Nervonoyl-CoA <=> CoA + 2 H+ + Nervonic acid | cytosol_0 | 3.1.2.- | (fig|216592.3.peg.2493) or (fig|216592.3.peg.413) | -
rxn11724_c0: rxn11724 | H2O + (7Z,10Z,13Z,16Z,19Z)-Docosapentaenoyl-CoA <=> CoA + 2 H+ + Docosapentaenoic acid | cytosol_0 | 3.1.2.- | (fig|216592.3.peg.413) or (fig|216592.3.peg.2493) | -
rxn11721_c0: rxn11721 | H2O + Icosenoyl-CoA <=> CoA + 2 H+ + Icosenoic acid | cytosol_0 | 3.1.2.- | (fig|216592.3.peg.413) or (fig|216592.3.peg.2493) | -
rxn11719_c0: rxn11719 | H2O + Behenoyl-CoA <=> CoA + H+ + Docosanoate | cytosol_0 | 3.1.2.- | (fig|216592.3.peg.2493) or (fig|216592.3.peg.413) | -
rxn11722_c0: rxn11722 | H2O + Docosenoyl-CoA <=> CoA + 2 H+ + Erucic acid | cytosol_0 | 3.1.2.- | (fig|216592.3.peg.2493) or (fig|216592.3.peg.413) | -
rxn11801_c0: rxn11801 | H2O + (13Z,16Z)-Docosadi-13,16-enoyl-CoA <=> CoA + 2 H+ + 13,16-Docosadienoic acid | cytosol_0 | 3.1.2.- | (fig|216592.3.peg.2493) or (fig|216592.3.peg.413) | -
rxn11727_c0: rxn11727 | H2O + (11Z,14Z,17Z)-Icosatrienoyl-CoA <=> CoA + 2 H+ + ETA | cytosol_0 | 3.1.2.- | (fig|216592.3.peg.413) or (fig|216592.3.peg.2493) | -
rxn11720_c0: rxn11720 | H2O + Lignoceroyl-CoA <=> CoA + 2 H+ + tetracosanoate | cytosol_0 | 3.1.2.- | (fig|216592.3.peg.413) or (fig|216592.3.peg.2493) | -
rxn11725_c0: rxn11725 | H2O + (11Z,14Z)-Icosadienoyl-CoA <=> CoA + 2 H+ + Icosadienoic acid | cytosol_0 | 3.1.2.- | (fig|216592.3.peg.413) or (fig|216592.3.peg.2493) | -

Genes: fig|216592.3.peg.413, fig|216592.3.peg.2493